A KEGG organism pathway
Organism: Bacillus sp. YP1 (Prokaryotes > Bacteria > Bacilli > Bacillus)
The steps and any description are KEGG's general ones. This genome's genes are matched to them by orthology.

[Reaction sequence 1]
(1) Pyruvate => (S)-2-Acetolactate. (S)-2-Acetolactate + CO2 <=> 2 Pyruvate (R00226, EC 2.2.1.6). Catalysed by acetolactate synthase I/II/III large subunit: QF06_12355, QF06_16420; acetolactate synthase I/III small subunit: QF06_12350.
(2) (S)-2-Acetolactate <=> 3-Hydroxy-3-methyl-2-oxobutanoic acid (R05071, EC 1.1.1.86). Catalysed by ketol-acid reductoisomerase: QF06_12345.
(3) 3-Hydroxy-3-methyl-2-oxobutanoic acid <=> (R)-2,3-Dihydroxy-3-methylbutanoate. (R)-2,3-Dihydroxy-3-methylbutanoate + NADP+ <=> 3-Hydroxy-3-methyl-2-oxobutanoic acid + NADPH + H+ (R04440, EC 1.1.1.86). Catalysed by ketol-acid reductoisomerase: QF06_12345.
Alternative to steps 2-3: (S)-2-Acetolactate => (R)-2,3-Dihydroxy-3-methylbutanoate. (R)-2,3-Dihydroxy-3-methylbutanoate + NADP+ <=> (S)-2-Acetolactate + NADPH + H+ (R04439, EC 1.1.1.86). Catalysed by ketol-acid reductoisomerase: QF06_12345.
(4) (R)-2,3-Dihydroxy-3-methylbutanoate => 3-Methyl-2-oxobutanoic acid. (R)-2,3-Dihydroxy-3-methylbutanoate <=> 3-Methyl-2-oxobutanoic acid + H2O (R04441, EC 4.2.1.9). Catalysed by dihydroxy-acid dehydratase: QF06_09140.
(5) 3-Methyl-2-oxobutanoic acid => L-Valine. L-Valine + 2-Oxoglutarate <=> 3-Methyl-2-oxobutanoic acid + L-Glutamate (R01214, EC 2.6.1.42). Catalysed by branched-chain amino acid aminotransferase: QF06_00145, QF06_17745.
(6) New starting compound: 2-Oxobutanoate => (S)-2-Aceto-2-hydroxybutanoate. Pyruvate + 2-Oxobutanoate <=> (S)-2-Aceto-2-hydroxybutanoate + CO2 (R08648, EC 2.2.1.6). Catalysed by acetolactate synthase I/II/III large subunit: QF06_12355, QF06_16420; acetolactate synthase I/III small subunit: QF06_12350.
(7) (S)-2-Aceto-2-hydroxybutanoate <=> (R)-3-Hydroxy-3-methyl-2-oxopentanoate (R05069, EC 1.1.1.86). Catalysed by ketol-acid reductoisomerase: QF06_12345.
(8) (R)-3-Hydroxy-3-methyl-2-oxopentanoate <=> (R)-2,3-Dihydroxy-3-methylpentanoate. (R)-2,3-Dihydroxy-3-methylpentanoate + NADP+ <=> (R)-3-Hydroxy-3-methyl-2-oxopentanoate + NADPH + H+ (R05068, EC 1.1.1.86). Catalysed by ketol-acid reductoisomerase: QF06_12345.
(9) (R)-2,3-Dihydroxy-3-methylpentanoate => (S)-3-Methyl-2-oxopentanoic acid. (R)-2,3-Dihydroxy-3-methylpentanoate <=> (S)-3-Methyl-2-oxopentanoic acid + H2O (R05070, EC 4.2.1.9). Catalysed by dihydroxy-acid dehydratase: QF06_09140.
(10) (S)-3-Methyl-2-oxopentanoic acid => L-Isoleucine. L-Isoleucine + 2-Oxoglutarate <=> (S)-3-Methyl-2-oxopentanoic acid + L-Glutamate (R02199, EC 2.6.1.42). Catalysed by branched-chain amino acid aminotransferase: QF06_00145, QF06_17745.

[Reaction sequence 2]
(1) 3-Methyl-2-oxobutanoic acid + Acetyl-CoA => alpha-Isopropylmalate. alpha-Isopropylmalate + CoA <=> Acetyl-CoA + 3-Methyl-2-oxobutanoic acid + H2O (R01213, EC 2.3.3.13). Catalysed by 2-isopropylmalate synthase: QF06_12340.
(2) alpha-Isopropylmalate <=> (2R,3S)-3-Isopropylmalate. alpha-Isopropylmalate <=> 2-Isopropylmaleate + H2O (R03968, EC 4.2.1.33). Catalysed by 3-isopropylmalate/(R)-2-methylmalate dehydratase large subunit: QF06_12330; 3-isopropylmalate/(R)-2-methylmalate dehydratase small subunit: QF06_12325. Then: (2R,3S)-3-Isopropylmalate <=> 2-Isopropylmaleate + H2O (R04001, EC 4.2.1.33). Catalysed by 3-isopropylmalate/(R)-2-methylmalate dehydratase large subunit: QF06_12330; 3-isopropylmalate/(R)-2-methylmalate dehydratase small subunit: QF06_12325.
(3) (2R,3S)-3-Isopropylmalate => 4-Methyl-2-oxopentanoate. (2R,3S)-3-Isopropylmalate + NAD+ <=> (2S)-2-Isopropyl-3-oxosuccinate + NADH + H+ (R04426, EC 1.1.1.85). Catalysed by 3-isopropylmalate dehydrogenase: QF06_12335. Then: 4-Methyl-2-oxopentanoate + CO2 <=> (2S)-2-Isopropyl-3-oxosuccinate (R01652). Non-enzymatic.

[Reaction sequence 3 (genes listed for only part of it)]
(1) Pyruvate => (R)-2-Methylmalate. Reaction R07399. No gene is listed for this step.
(2) (R)-2-Methylmalate => 2-Methylmaleate. (R)-2-Methylmalate <=> 2-Methylmaleate + H2O (R03896, EC 4.2.1.35). Catalysed by 3-isopropylmalate/(R)-2-methylmalate dehydratase large subunit: QF06_12330; 3-isopropylmalate/(R)-2-methylmalate dehydratase small subunit: QF06_12325.
(3) 2-Methylmaleate => D-erythro-3-Methylmalate. 2-Methylmaleate + H2O <=> D-erythro-3-Methylmalate (R03898, EC 4.2.1.35). Catalysed by 3-isopropylmalate/(R)-2-methylmalate dehydratase large subunit: QF06_12330; 3-isopropylmalate/(R)-2-methylmalate dehydratase small subunit: QF06_12325.
(4) D-erythro-3-Methylmalate => 2-Oxobutanoate. 2-Oxobutanoate + CO2 + NADH + H+ <=> D-erythro-3-Methylmalate + NAD+ (R00994, EC 1.1.1.85). Catalysed by 3-isopropylmalate dehydrogenase: QF06_12335.

[Further reactions]
L-Threonine => 2-Oxobutanoate. L-Threonine <=> 2-Oxobutanoate + Ammonia (R00996, EC 4.3.1.19). Catalysed by threonine dehydratase: QF06_09095.
3-Methyl-2-oxobutanoic acid => L-Valine. L-Valine + H2O + NAD+ <=> 3-Methyl-2-oxobutanoic acid + Ammonia + NADH + H+ (R01434, EC 1.4.1.9). Catalysed by leucine dehydrogenase: QF06_10230.
(S)-3-Methyl-2-oxopentanoic acid => L-Isoleucine. L-Isoleucine + NAD+ + H2O <=> (S)-3-Methyl-2-oxopentanoic acid + Ammonia + NADH + H+ (R02196, EC 1.4.1.9). Catalysed by leucine dehydrogenase: QF06_10230.
L-Leucine <=> 4-Methyl-2-oxopentanoate. L-Leucine + H2O + NAD+ <=> 4-Methyl-2-oxopentanoate + Ammonia + NADH + H+ (R01088, EC 1.4.1.9). Catalysed by leucine dehydrogenase: QF06_10230.
L-Leucine <=> 4-Methyl-2-oxopentanoate. L-Leucine + 2-Oxoglutarate <=> 4-Methyl-2-oxopentanoate + L-Glutamate (R01090, EC 2.6.1.42). Catalysed by branched-chain amino acid aminotransferase: QF06_00145, QF06_17745.

The pathway described above: Valine, leucine and isoleucine biosynthesis - Bacillus sp. YP1
KEGG pathway bacy00290
Class: Metabolism > Amino acid metabolism

[Modules complete in this genome]
Valine/isoleucine biosynthesis, pyruvate => valine / 2-oxobutanoate => isoleucine (M00019)
Isoleucine biosynthesis, threonine => 2-oxobutanoate => isoleucine (M00570)
Leucine biosynthesis, 2-oxoisovalerate => 2-oxoisocaproate (M00432)
